Cardiolipin Biosynthesis CL(i-14:0/17:0/i-18:0/23:0) (SMP0317592)

Organism: Mus musculus
Category: Metabolite Pathway / Metabolic

Summary:
Cardiolipin (CL) is an important component of the inner mitochondrial membrane where it constitutes about 20% of the total lipid composition. It is essential for the optimal function of numerous enzymes that are involved in mitochondrial energy metabolism (Wikipedia). Cardiolipin biosynthesis occurs mainly in the mitochondria, but there also exists an alternative synthesis route for CDP-diacylglycerol that takes place in the endoplasmic reticulum. This second route may supplement this pathway. All membrane-localized enzymes are coloured dark green in the image. First, dihydroxyacetone phosphate (or glycerone phosphate) from glycolysis is used by the cytosolic enzyme glycerol-3-phosphate dehydrogenase [NAD(+)] to synthesize sn-glycerol 3-phosphate. Second, the mitochondrial outer membrane enzyme glycerol-3-phosphate acyltransferase esterifies an acyl-group to the sn-1 position of sn-glycerol 3-phosphate to form 1-acyl-sn-glycerol 3-phosphate (lysophosphatidic acid or LPA). Third, the enzyme 1-acyl-sn-glycerol-3-phosphate acyltransferase converts LPA into phosphatidic acid (PA or 1,2-diacyl-sn-glycerol 3-phosphate) by esterifying an acyl-group to the sn-2 position of the glycerol backbone. PA is then transferred to the inner mitochondrial membrane to continue cardiolipin synthesis. Fourth, magnesium-dependent phosphatidate cytidylyltransferase catalyzes the conversion of PA into CDP-diacylglycerol. Fifth, CDP-diacylglycerol--glycerol-3-phosphate 3-phosphatidyltransferase synthesizes phosphatidylglycerophosphate (PGP). Sixth, phosphatidylglycerophosphatase and protein-tyrosine phosphatase dephosphorylates PGP to form phosphatidylglycerol (PG). Last, cardiolipin synthase catalyzes the synthesis of cardiolipin by transferring a phosphatidyl group from a second CDP-diacylglycerol to PG. It requires a divalent metal cation cofactor.

Proteins:
Glycerol-3-phosphate dehydrogenase [NAD(+)], cytoplasmic (Gpd1, P13707); Glycerol-3-phosphate dehydrogenase [NAD(+)], cytoplasmic (Gpd1, Q5DTS5); 1-Acyl-sn-glycerol-3-phosphate acyltransferase epsilon (Agpat5, Q9D1E8); 1-acyl-sn-glycerol-3-phosphate acyltransferase epsilon (Agpat5, Q8CGN6); Phosphatidate cytidylyltransferase 2 (Cds2, Q99L43); Phosphatidate cytidylyltransferase 2 (Cds2, Q6NSU1); CDP-diacylglycerol--glycerol-3-phosphate 3-phosphatidyltransferase, mitochondrial (Pgs1, Q8BHF7); CDP-diacylglycerol--glycerol-3-phosphate 3-phosphatidyltransferase, mitochondrial (Pgs1, Q8R4R7); Phosphatidylglycerophosphatase and protein-tyrosine phosphatase 1 (Ptpmt1, Q66GT5); Phosphatidylglycerophosphatase and protein-tyrosine phosphatase 1 (Ptpmt1, Q9D622); Glycerol-3-phosphate acyltransferase; Cardiolipin synthase

Genes in the diagram:
Gpam, Crls1

Metabolites:
Coenzyme A; Cytidine monophosphate; Cytidine triphosphate; Dihydroxyacetone phosphate; Glycerol 3-phosphate; Heptadecanoyl-CoA; Hydrogen Ion; Isotetradecanoyl-CoA; LysoPA(i-14:0/0:0); NAD; NADH; PG(16:0/16:0); Phosphate; Pyrophosphate; Water

Reactions among these elements:
1. Dihydroxyacetone phosphate + NADH => Glycerol 3-phosphate + NAD; catalysed by Glycerol-3-phosphate dehydrogenase [NAD(+)], cytoplasmic (Gpd1)
2. Isotetradecanoyl-CoA + Glycerol 3-phosphate => Coenzyme A + LysoPA(i-14:0/0:0); catalysed by Glycerol-3-phosphate acyltransferase

References:
PMID 3027100, PMID 3755721, PMID 3015943, PMID 1721057, PMID 16682971, PMID 16141072